One subsystem of AGORA2 Helicobacter pylori GAM260BSi, a genome-scale metabolic model of Helicobacter pylori GAM260BSi, version 2.01: 3 reactions and 4 genes.
Reactions are grouped by the subsystem they have in other AGORA2 strains.

1. Imidazole Acetaldeyde Dehydrogenase, EC 1.2.1.3
   Water + imidazole-4-acetaldehyde + Nicotinamide adenine dinucleotide -> 2 proton + imidazol-4-ylacetate + Nicotinamide adenine dinucleotide - reduced  (cytoplasm)
   Genes: WP_001954487.1

2. iad[c] amidohydrolase, EC 3.5.1.4
   Water + Indole-3-acetamide -> indole-3-acetate + Ammonium  (cytoplasm)
   Genes: HMPREF1418_RS04235

3. Imidazolonepropionase, EC 3.5.2.7
   4-Imidazolone-5-propanoate + Water -> N-Formimidoyl-L-glutamate + proton  (cytoplasm)
   Genes: WP_025450213.1 or HMPREF1418_RS09415

Genes: WP_001954487.1, HMPREF1418_RS04235, WP_025450213.1, HMPREF1418_RS09415

Subsystem: Histidine metabolism